Ether lipid metabolism in Staphylococcus aureus M1
Subsystem of Path2Models BMID000000142327, a genome-scale metabolic model of Staphylococcus aureus M1. It holds 2 reactions and 1 gene.
The model assigns no subsystems; reactions are grouped by the KEGG pathway of their KEGG reaction, so a group may be only a fragment of its pathway. Arrows are two-way because the pipeline did not curate directions.

1. Plasmenylethanolamine ethanolamine phosphohydrolase (MNXR17265_i), EC 3.1.4.3
   H(+) + phosphoethanolamine + 1-O-(alk-1-enyl)-2-O-acylglycerol <-> 1-(alk-1-enyl)-2-acyl-sn-glycero-3-phosphoethanolamine + H2O  (intracellular)
   Genes: BN843_20520

2. R07384 (MNXR17268_i), EC 2.7.8.1
   H(+) + 1-(alk-1-enyl)-2-acyl-sn-glycero-3-phosphoethanolamine + CMP <-> 1-O-(alk-1-enyl)-2-O-acylglycerol + CDP-ethanolamine(1-)  (intracellular)
   Genes: BN843_20520